One subsystem of AGORA2 Pseudomonas aeruginosa UCBPP PA14, a genome-scale metabolic model of Pseudomonas aeruginosa UCBPP PA14, version 2.01: 29 reactions and 66 genes.
Reactions are grouped by the subsystem they have in other AGORA2 strains.

1. alcohol dehydrogenase (ethanol), EC 1.1.1.1, 1.1.1.71
   Ethanol + NAD+ ⇌ Acetaldehyde + H+ + NADH  (cytoplasm)
   Genes: WP_003121899.1 or PA14_RS27935 or PA14_RS15745 or WP_003086539.1 or PA14_RS20130 or PA14_RS29170 or PA14_RS14310 or WP_003139438.1 or WP_003141908.1 or WP_003137578.1 or WP_003086539.1 or PA14_RS29170 or PA14_RS20130 or PA14_RS14310 or WP_003139438.1 or WP_003141908.1 or WP_003137578.1 or WP_003121899.1 or PA14_RS27935 or PA14_RS15745

2. Aldehyde Dehydrogenase (Acetaldehyde, NAD), EC 1.2.1.3, 1.2.1.5
   Acetaldehyde + H2O + NAD+ → Acetate + 2 H+ + NADH  (cytoplasm)
   Genes: WP_003139583.1 or WP_016254122.1 or WP_003084042.1 or WP_003088965.1 or WP_011666692.1 or WP_003137624.1 or PA14_RS15780 or PA14_RS04780 or PA14_RS01945 or PA14_RS03925 or PA14_RS28575 or PA14_RS01080 or WP_003139360.1 or WP_009313359.1 or WP_003141686.1 or WP_003136252.1 or WP_003140152.1 or WP_003101377.1 or WP_003101230.1

3. Acetyl Coenzyme A Synthetase, EC 6.2.1.1
   Acetate + ATP + CoA → Acetyl-CoA + AMP + Diphosphate  (cytoplasm)
   Genes: PA14_RS21500 or WP_003135230.1 or WP_003110260.1 or PA14_RS25595

4. pyruvate dehydrogenase (dihydrolipoamide) reversible, EC 2.3.1.12
   S-Acetyldihydrolipoamide + CoA ⇌ Acetyl-CoA + dihydrolipoamide  (cytoplasm)
   Genes: PA14_RS27065 or PA14_RS04140

5. pyruvate dehydrogenase (dihydrolipoamide dehydrogenase), EC 1.8.1.4
   dihydrolipoamide + NAD+ → H+ + lipoamide + NADH  (cytoplasm)
   Genes: PA14_RS14435 or PA14_RS26110 or PA14_RS17860

6. aldehyde dehydrogenase D glyceraldehyde NAD
   D-Glyceraldehyde + H2O + NAD+ → D-glycerate + 2 H+ + NADH  (cytoplasm)
   Genes: WP_003088965.1 or WP_011666692.1 or WP_003137624.1 or WP_016254122.1 or WP_003139583.1 or WP_003084042.1 or WP_003136252.1 or WP_003140152.1 or WP_003101377.1 or WP_003101230.1 or PA14_RS01080 or PA14_RS01945 or PA14_RS04780 or PA14_RS03925 or PA14_RS15780 or PA14_RS28575 or WP_003141686.1 or WP_003139360.1 or WP_009313359.1

7. Enolase, EC 4.2.1.11
   D-Glycerate 2-phosphate ⇌ H2O + Phosphoenolpyruvate  (cytoplasm)
   Genes: 208963.12.1409_3.peg

8. Pyruvate Kinase, EC 2.7.1.40
   ADP + H+ + Phosphoenolpyruvate → ATP + Pyruvate  (cytoplasm)
   Genes: 208963.12.3700_36.peg or 208963.12.4625_36.peg

9. L-Lactate Dehydrogenase, EC 1.1.1.27
   L-lactate + NAD+ ⇌ H+ + NADH + Pyruvate  (cytoplasm)
   Genes: PA14_RS13805 or PA14_RS25795 or PA14_RS13805 or PA14_RS25795

10. phosphoenolpyruvate synthase, EC 2.7.9.2
   ATP + H2O + Pyruvate → AMP + 2 H+ + Phosphoenolpyruvate + phosphate  (cytoplasm)
   Genes: WP_003098065.1 or WP_003087815.1 or PA14_RS16900

11. fructose-1-phosphate kinase, EC 2.7.1.56
   ATP + D-Fructose 1-phosphate → ADP + D-Fructose 1,6-bisphosphate + H+  (cytoplasm)
   Genes: unknown gene and (PA14_RS07330 or WP_003138072.1)

12. Fructose-Bisphosphate Aldolase, EC 4.1.2.13
   D-Fructose 1,6-bisphosphate ⇌ Dihydroxyacetone phosphate + Glyceraldehyde 3-phosphate  (cytoplasm)
   Genes: 208963.12.593_5.peg

13. Triose-Phosphate Isomerase, EC 5.3.1.1
   Dihydroxyacetone phosphate ⇌ Glyceraldehyde 3-phosphate  (cytoplasm)
   Genes: 208963.12.5154_45.peg

14. Glyceraldehyde-3-Phosphate Dehydrogenase, EC 1.2.1.12, 1.2.1.59
   Glyceraldehyde 3-phosphate + NAD+ + phosphate ⇌ 3-Phospho-D-glyceroyl phosphate + H+ + NADH  (cytoplasm)
   Genes: 208963.12.1864_11.peg or 208963.12.2830_13.peg

15. Acylphosphatase, EC 3.6.1.7
   3-Phospho-D-glyceroyl phosphate + H2O → 3-Phospho-D-glycerate + H+ + phosphate  (cytoplasm)
   Genes: PA14_RS21135

16. Phosphoglycerate Kinase, EC 2.7.2.3
   3-Phospho-D-glycerate + ATP ⇌ 3-Phospho-D-glyceroyl phosphate + ADP  (cytoplasm)
   Genes: 208963.12.590_30.peg

17. Diphosphoglyceromutase, EC 5.4.2.4
   3-Phospho-D-glyceroyl phosphate ⇌ 2,3-bisphosphonato-D-glycerate(5-) + H+  (cytoplasm)
   Genes: PA14_RS10625 or PA14_RS28620

18. D-Glyceraldehyde-3-phosphate:NADP+ oxidoreductase(phosphorylating), EC 1.2.1.13, 1.2.1.59
   Glyceraldehyde 3-phosphate + NADP+ + phosphate ⇌ 3-Phospho-D-glyceroyl phosphate + H+ + NADPH  (cytoplasm)
   Genes: 208963.12.2049_15.peg or 208963.12.2830_13.peg

19. Phosphoglycerate Mutase, EC 5.4.2.1, 5.4.2.11, 5.4.2.12
   D-Glycerate 2-phosphate ⇌ 3-Phospho-D-glycerate  (cytoplasm)
   Genes: 208963.12.5562_34.peg

20. Fructose-Bisphosphatase, EC 3.1.3.11
   D-Fructose 1,6-bisphosphate + H2O → D-Fructose 6-phosphate + phosphate  (cytoplasm)
   Genes: 208963.12.5540_8.peg

21. beta-D-Glucose 6-phosphate ketol-isomerase, EC 5.3.1.9
   beta-D-glucose 6-phosphate ⇌ D-Fructose 6-phosphate  (cytoplasm)
   Genes: PA14_RS25590 or WP_003100194.1

22. Phosphofructokinase, EC 2.7.1.11
   ATP + D-Fructose 6-phosphate → ADP + D-Fructose 1,6-bisphosphate + H+  (cytoplasm)

23. Glucose-6-Phosphate Isomerase, EC 5.3.1.9
   D-Glucose 6-phosphate ⇌ D-Fructose 6-phosphate  (cytoplasm)
   Genes: 208963.12.5137_27.peg

24. aldose 1-epimerase (glucose), reversible, EC 5.1.3.3
   beta D-glucose ⇌ D-glucose  (cytoplasm)
   Genes: PA14_RS09330 or PA14_RS29145

25. Hexokinase (D-Glucose:ATP), EC 2.7.1.1, 2.7.1.2
   ATP + D-glucose → ADP + D-Glucose 6-phosphate + H+  (cytoplasm)
   Genes: PA14_RS09290 or WP_003091477.1

26. alpha-D-Glucose 6-phosphate ketol-isomerase, EC 5.3.1.9
   D-Glucose 6-phosphate ⇌ beta-D-glucose 6-phosphate  (cytoplasm)
   Genes: WP_003100194.1 or PA14_RS25590

27. Phosphoglucomutase, EC 5.4.2.2, 5.4.2.5, 5.4.2.8
   D-Glucose 1-phosphate ⇌ D-Glucose 6-phosphate  (cytoplasm)
   Genes: PA14_RS28620

28. ATPD-glucose 6-phosphotransferase, EC 2.7.1.1
   ATP + beta D-glucose → ADP + beta-D-glucose 6-phosphate + H+  (cytoplasm)
   Genes: WP_003091477.1 or PA14_RS09290

29. Phosphofructokinase, EC 2.7.1.11
   ATP + D-Tagatose 6-phosphate → ADP + H+ + D-Tagatose 1,6-biphosphate  (cytoplasm)
   Genes: (PA14_RS07330 or WP_003138072.1) and unknown gene

Genes: PA14_RS21500, WP_003135230.1, WP_003110260.1, PA14_RS25595, PA14_RS21135, WP_003121899.1, PA14_RS27935, PA14_RS15745, WP_003086539.1, PA14_RS20130, PA14_RS29170, PA14_RS14310, WP_003139438.1, WP_003141908.1, WP_003137578.1, WP_003139583.1, WP_016254122.1, WP_003084042.1, WP_003088965.1, WP_011666692.1, WP_003137624.1, PA14_RS15780, PA14_RS04780, PA14_RS01945, PA14_RS03925, PA14_RS28575, PA14_RS01080, WP_003139360.1, WP_009313359.1, WP_003141686.1, WP_003136252.1, WP_003140152.1, WP_003101377.1, WP_003101230.1, PA14_RS10625, PA14_RS28620, 208963.12.1409_3.peg, 208963.12.593_5.peg, 208963.12.5540_8.peg, PA14_RS07330, WP_003138072.1, WP_003100194.1, PA14_RS25590, PA14_RS09330, PA14_RS29145, 208963.12.1864_11.peg, 208963.12.2830_13.peg, 208963.12.2049_15.peg, PA14_RS09290, WP_003091477.1, PA14_RS13805, PA14_RS25795, PA14_RS27065, PA14_RS04140, PA14_RS14435, PA14_RS26110, PA14_RS17860, 208963.12.5137_27.peg, 208963.12.590_30.peg, 208963.12.5562_34.peg, WP_003098065.1, WP_003087815.1, PA14_RS16900, 208963.12.3700_36.peg, 208963.12.4625_36.peg, 208963.12.5154_45.peg

Subsystem: Glycolysis/gluconeogenesis